AGORA2 Bifidobacterium dentium ATCC 27678: Galactose metabolism
Organism: Bifidobacterium dentium ATCC 27678
7 reactions and 13 genes.

reaction | equation | compartment | EC | gene rule | PMID
LACZ: b-galactosidase | H2O + Lactose → D-Galactose + D-glucose | cytosol | 3.2.1.23 | 6666666.58910.peg.845 or 6666666.58910.peg.510 or 6666666.58910.peg.2006 or 6666666.58910.peg.83 or 6666666.58910.peg.1296 or 6666666.58910.peg.754 or 6666666.58910.peg.1080 or 6666666.58910.peg.819 or 6666666.58910.peg.1331 | -
GALK: Galactokinase | ATP + D-Galactose → ADP + D-galactopyranose 1-phosphate + H+ | cytosol | 2.7.1.6 | 6666666.58910.peg.1189 | -
GALT: Galactose-1-Phosphate Uridylyltransferase | D-galactopyranose 1-phosphate + H+ + UTP ⇌ Diphosphate + UDP-D-galactose(2-) | cytosol | 2.7.7.10, 2.7.7.64 | 6666666.58910.peg.1188 | -
UDPG4E: UDPglucose 4-Epimerase | UDPglucose ⇌ UDP-D-galactose(2-) | cytosol | 5.1.3.2 | 6666666.58910.peg.210 | -
UGLT: UDPglucose-Hexose-1-Phosphate Uridylyltransferase | D-galactopyranose 1-phosphate + UDPglucose ⇌ D-Glucose 1-phosphate + UDP-D-galactose(2-) | cytosol | 2.7.7.12 | - | -
GALU: UTP-Glucose-1-Phosphate Uridylyltransferase | D-Glucose 1-phosphate + H+ + UTP ⇌ Diphosphate + UDPglucose | cytosol | 2.7.7.9 | 6666666.58910.peg.1801 | -
TGBPA: Tagatose-bisphosphate aldolase | D-Tagatose 1,6-biphosphate ⇌ Dihydroxyacetone phosphate + Glyceraldehyde 3-phosphate | cytosol | 4.1.2.40 | - | -

Genes: 6666666.58910.peg.1189, 6666666.58910.peg.1188, 6666666.58910.peg.1801, 6666666.58910.peg.845, 6666666.58910.peg.510, 6666666.58910.peg.2006, 6666666.58910.peg.83, 6666666.58910.peg.1296, 6666666.58910.peg.754, 6666666.58910.peg.1080, 6666666.58910.peg.819, 6666666.58910.peg.1331, 6666666.58910.peg.210